Starch and sucrose metabolism in Staphylococcus aureus subsp aureus CIG1214
Subsystem of AGORA2 Staphylococcus aureus subsp aureus CIG1214, a genome-scale metabolic model of Staphylococcus aureus subsp aureus CIG1214, version 2.01. It holds 5 reactions and 4 genes.

1. beta-fructofuranosidase, EC 3.2.1.26
   H2O + Sucrose 6-phosphate → D-Fructose + D-Glucose 6-phosphate  (cytosol)

2. Alpha-Glucosidase, EC 3.2.1.20
   H2O + Maltose → 2 D-glucose  (cytosol)
   Genes: DH44_RS15255

3. maltose-6-phosphate hydrolase, EC 3.2.1.122
   H2O + Maltose 6-phosphate → D-Glucose 6-phosphate + D-glucose  (cytosol)

4. maltose O-acetyltransferase, EC 2.3.1.79
   Acetyl-CoA + Maltose ⇌ Acetyl-maltose + CoA  (cytosol)
   Genes: DH44_RS07380 or DH44_RS05775

5. trehalose-6-phosphate hydrolase, EC 3.2.1.93
   H2O + alpha,alpha-Trehalose 6-phosphate → D-Glucose 6-phosphate + D-glucose  (cytosol)
   Genes: DH44_RS09335

Genes: DH44_RS15255, DH44_RS07380, DH44_RS05775, DH44_RS09335